One subsystem of ecModel_batch_improved (Yeast-Species-GEMs, ec_yHMPu5000034710_Kluyveromyces_dobzhanskii_GEM), a genome-scale metabolic model of an organism that the file does not name: 233 reactions and 102 genes (part 1 of 2).

1. 2-methylcitrate synthase, EC 2.3.3.1
   H2O + oxaloacetate + propionyl-CoA → 2-methylcitrate + CoA + H+  (mitochondrion)
   Genes: A0A0A8L338_9SACH

2. 4-hydroxy-L-threonine synthase, EC 4.2.3.1
   4-(phosphonooxy)-L-threonine + H2O → 4-hydroxy-L-threonine + phosphate  (cytoplasm)
   Genes: A0A0A8L2L0_9SACH

3. cysteine synthase, EC 2.5.1.47, 2.5.1.49
   hydrogen sulfide + O-acetyl-L-serine → acetate + H+ + L-cysteine  (cytoplasm)
   Genes: A0A0A8L4C0_9SACH

4. cystathionine gamma-synthase, EC 2.5.1.48
   L-cysteine + O-acetyl-L-homoserine → acetate + H+ + L-cystathionine  (cytoplasm)
   Genes: A0A0A8L265_9SACH

5. cystathionine b-lyase, EC 4.4.1.8
   H2O + L-cystathionine → ammonium + L-homocysteine + pyruvate  (cytoplasm)
   Genes: A0A0A8L373_9SACH

6. 5-methyltetrahydropteroyltriglutamate-homocysteine S-methyltransferase, EC 2.1.1.14
   5-methyltetrahydropteroyltri-L-glutamic acid + L-homocysteine → L-methionine + tetrahydropteroyltri-L-glutamic acid  (cytoplasm)
   Genes: A0A0A8L7G5_9SACH

7. methionine adenosyltransferase (No1)
   ATP + H2O + L-methionine + 7.21501e-10 prot_A0A0A8L1N1 → diphosphate + phosphate + S-adenosyl-L-methionine  (cytoplasm)
   Genes: A0A0A8L1N1_9SACH

8. methionine synthase, EC 2.1.1.14
   5-methyltetrahydrofolate + L-homocysteine → H+ + L-methionine + THF  (cytoplasm)
   Genes: A0A0A8L7G5_9SACH

9. glycine hydroxymethyltransferase (arm)
   L-serine + THF → pmet_r_0502  (cytoplasm)
   Genes: A0A0A8LAT4_9SACH or A0A0A8LC16_9SACH

10. glycine hydroxymethyltransferase (No1)
   pmet_r_0502 + 1.8519e-05 prot_A0A0A8LAT4 → 5,10-methylenetetrahydrofolate + H2O + L-glycine  (cytoplasm)
   Genes: A0A0A8LAT4_9SACH

11. glycine hydroxymethyltransferase (reversible) (arm)
   5,10-methylenetetrahydrofolate + H2O + L-glycine → pmet_r_0502_REV  (cytoplasm)
   Genes: A0A0A8LAT4_9SACH or A0A0A8LC16_9SACH

12. glycine hydroxymethyltransferase (reversible) (No1)
   1.7581e-05 prot_A0A0A8LAT4 + pmet_r_0502_REV → L-serine + THF  (cytoplasm)
   Genes: A0A0A8LAT4_9SACH

13. L-serine deaminase, EC 4.3.1.17, 4.3.1.19
   L-serine → ammonium + pyruvate  (cytoplasm)
   Genes: A0A0A8L363_9SACH or A0A0A8L7R4_9SACH

14. pyruvate carboxylase (No1)
   ATP + bicarbonate + pyruvate + 4.6296e-06 prot_A0A0A8L460 → ADP + H+ + oxaloacetate + phosphate  (cytoplasm)
   Genes: A0A0A8L460_9SACH

15. aspartate transaminase (reversible) (arm)
   L-glutamate + oxaloacetate → pmet_r_0216_REV  (cytoplasm)
   Genes: A0A0A8LBA8_9SACH or A0A0A8LCR1_9SACH

16. aspartate transaminase (reversible) (No1)
   4.8393e-07 prot_A0A0A8LBA8 + pmet_r_0216_REV → 2-oxoglutarate + L-aspartate  (cytoplasm)
   Genes: A0A0A8LBA8_9SACH

17. glutamate synthase (NADH2), EC 1.4.1.14
   2-oxoglutarate + H+ + L-glutamine + NADH → 2 L-glutamate + NAD  (cytoplasm)
   Genes: A0A0A8L7E4_9SACH

18. 2-aminoadipate transaminase, EC 2.6.1.39, 2.6.1.57, 2.6.1.7
   2-oxoadipic acid + L-glutamate → 2-oxoglutarate + L-2-aminoadipate  (cytoplasm)
   Genes: A0A0A8L7B9_9SACH or A0A0A8LC42_9SACH or A0A0A8LB13_9SACH

19. L-erythro-4-hydroxyglutamate:2-oxoglutarate aminotransferase, EC 2.6.1.1
   2-oxoglutarate + erythro-4-hydroxy-L-glutamic acid → 4-hydroxy-2-oxoglutarate + L-glutamate  (cytoplasm)
   Genes: A0A0A8LBA8_9SACH

20. glutamate 5-kinase, EC 2.7.2.11
   ATP + L-glutamate → ADP + L-gamma-glutamyl phosphate  (cytoplasm)
   Genes: A0A0A8L2B4_9SACH

21. glutamate-5-semialdehyde dehydrogenase, EC 1.2.1.41
   H+ + L-gamma-glutamyl phosphate + NADPH → L-glutamic 5-semialdehyde + NADP(+) + phosphate  (cytoplasm)
   Genes: A0A0A8LAR8_9SACH

22. isocitrate dehydrogenase (NADP) (arm)
   isocitrate + NADP(+) → pmet_r_0659  (cytoplasm)
   Genes: A0A0A8L1Q0_9SACH or A0A0A8LCA9_9SACH

23. isocitrate dehydrogenase (NADP) (No1)
   pmet_r_0659 + 4.7646e-06 prot_A0A0A8L1Q0 → 2-oxoglutarate + CO2 + NADPH  (cytoplasm)
   Genes: A0A0A8L1Q0_9SACH

24. phenylalanine transaminase, EC 2.6.1.39, 2.6.1.57
   2-oxoglutarate + L-phenylalanine → keto-phenylpyruvate + L-glutamate  (cytoplasm)
   Genes: A0A0A8LC42_9SACH

25. phenylalanine transaminase (reversible), EC 2.6.1.39, 2.6.1.57
   keto-phenylpyruvate + L-glutamate → 2-oxoglutarate + L-phenylalanine  (cytoplasm)
   Genes: A0A0A8LC42_9SACH

26. tryptophan transaminase, EC 2.6.1.39, 2.6.1.57
   2-oxoglutarate + L-tryptophan → indole-3-pyruvate + L-glutamate  (cytoplasm)
   Genes: A0A0A8LC42_9SACH

27. histidinol-phosphate transaminase, EC 2.6.1.9
   3-(imidazol-4-yl)-2-oxopropyl dihydrogen phosphate + L-glutamate → 2-oxoglutarate + L-histidinol phosphate  (cytoplasm)
   Genes: A0A0A8L985_9SACH

28. 2-aminoadipate transaminase (reversible), EC 2.6.1.39, 2.6.1.57, 2.6.1.7
   2-oxoglutarate + L-2-aminoadipate → 2-oxoadipic acid + L-glutamate  (cytoplasm)
   Genes: A0A0A8L7B9_9SACH or A0A0A8LC42_9SACH or A0A0A8LB13_9SACH

29. phosphoserine transaminase, EC 2.6.1.52
   3-phospho-hydroxypyruvate + L-glutamate → 2-oxoglutarate + 3-phospho-serine  (cytoplasm)
   Genes: A0A0A8L3U8_9SACH

30. tyrosine transaminase (reversible), EC 2.6.1.39, 2.6.1.57
   2-oxoglutarate + L-tyrosine → 3-(4-hydroxyphenyl)pyruvate + L-glutamate  (cytoplasm)
   Genes: A0A0A8LC42_9SACH

31. tyrosine transaminase, EC 2.6.1.39, 2.6.1.57
   3-(4-hydroxyphenyl)pyruvate + L-glutamate → 2-oxoglutarate + L-tyrosine  (cytoplasm)
   Genes: A0A0A8LC42_9SACH

32. aspartate transaminase (arm)
   2-oxoglutarate + L-aspartate → pmet_r_0216  (cytoplasm)
   Genes: A0A0A8LBA8_9SACH or A0A0A8LCR1_9SACH

33. aspartate transaminase (No1)
   pmet_r_0216 + 8.6266e-07 prot_A0A0A8LBA8 → L-glutamate + oxaloacetate  (cytoplasm)
   Genes: A0A0A8LBA8_9SACH

34. saccharopine dehydrogenase (NADP, L-glutamate forming), EC 1.5.1.10
   H+ + L-allysine + L-glutamate + NADPH → H2O + L-saccharopine + NADP(+)  (cytoplasm)
   Genes: A0A0A8L5I1_9SACH

35. saccharopine dehydrogenase (NAD, L-lysine forming) (No1)
   H2O + L-saccharopine + NAD + 1.4775e-05 prot_A0A0A8L8N1 → 2-oxoglutarate + H+ + L-lysine + NADH  (cytoplasm)
   Genes: A0A0A8L8N1_9SACH

36. isoleucine transaminase (No1)
   2-oxoglutarate + L-isoleucine + 2.584e-07 prot_A0A0A8L135 → (S)-3-methyl-2-oxopentanoate + L-glutamate  (cytoplasm)
   Genes: A0A0A8L135_9SACH

37. isoleucine transaminase (reversible) (No1)
   (S)-3-methyl-2-oxopentanoate + L-glutamate + 2.584e-07 prot_A0A0A8L135 → 2-oxoglutarate + L-isoleucine  (cytoplasm)
   Genes: A0A0A8L135_9SACH

38. leucine transaminase (No1)
   2-oxoglutarate + L-leucine + 3.0933e-07 prot_A0A0A8L135 → 4-methyl-2-oxopentanoate + L-glutamate  (cytoplasm)
   Genes: A0A0A8L135_9SACH

39. leucine transaminase (reversible) (No1)
   4-methyl-2-oxopentanoate + L-glutamate + 2.584e-07 prot_A0A0A8L135 → 2-oxoglutarate + L-leucine  (cytoplasm)
   Genes: A0A0A8L135_9SACH

40. valine transaminase (No1)
   2-oxoglutarate + L-valine + 2.2474e-07 prot_A0A0A8L135 → 3-methyl-2-oxobutanoate + L-glutamate  (cytoplasm)
   Genes: A0A0A8L135_9SACH

41. 2-isopropylmalate synthase, EC 2.3.3.13
   3-methyl-2-oxobutanoate + acetyl-CoA + H2O → 2-isopropylmalate + CoA + H+  (cytoplasm)
   Genes: A0A0A8L4C2_9SACH or A0A0A8LBX6_9SACH

42. 2-isopropylmalate hydratase (reversible) (No1)
   2-isopropylmalate + 2.9965e-05 prot_A0A0A8LCX8 → 2-isopropylmaleic acid + H2O  (cytoplasm)
   Genes: A0A0A8LCX8_9SACH

43. 2-isopropylmalate hydratase (No1)
   2-isopropylmaleic acid + H2O + 2.9965e-05 prot_A0A0A8LCX8 → 2-isopropylmalate  (cytoplasm)
   Genes: A0A0A8LCX8_9SACH

44. 3-isopropylmalate dehydratase (reversible) (No1)
   2-isopropylmaleic acid + H2O + 2.9965e-05 prot_A0A0A8LCX8 → (2R,3S)-3-isopropylmalate  (cytoplasm)
   Genes: A0A0A8LCX8_9SACH

45. 3-isopropylmalate dehydratase (No1)
   (2R,3S)-3-isopropylmalate + 2.9965e-05 prot_A0A0A8LCX8 → 2-isopropylmaleic acid + H2O  (cytoplasm)
   Genes: A0A0A8LCX8_9SACH

46. 3-isopropylmalate dehydrogenase (No1)
   (2R,3S)-3-isopropylmalate + NAD + 3.0694e-05 prot_A0A0A8L216 → (2S)-2-isopropyl-3-oxosuccinate + H+ + NADH  (cytoplasm)
   Genes: A0A0A8L216_9SACH

47. 2-oxo-4-methyl-3-carboxypentanoate decarboxylation (No1)
   (2S)-2-isopropyl-3-oxosuccinate + H+ + 2.2474e-07 prot_A0A0A8L135 → 4-methyl-2-oxopentanoate + CO2  (cytoplasm)
   Genes: A0A0A8L135_9SACH

48. valine transaminase (reversible) (No1)
   3-methyl-2-oxobutanoate + L-glutamate + 2.584e-07 prot_A0A0A8L135 → 2-oxoglutarate + L-valine  (cytoplasm)
   Genes: A0A0A8L135_9SACH

49. glutamine synthetase (No1)
   ammonium + ATP + L-glutamate + 3.9124e-05 prot_A0A0A8L8C8 → ADP + H+ + L-glutamine + phosphate  (cytoplasm)
   Genes: A0A0A8L8C8_9SACH

50. anthranilate synthase, EC 4.1.3.27
   chorismate + L-glutamine → anthranilate + H+ + L-glutamate + pyruvate  (cytoplasm)
   Genes: A0A0A8LA48_9SACH and A0A0A8LCY0_9SACH

51. anthranilate phosphoribosyltransferase, EC 2.4.2.18
   anthranilate + PRPP → diphosphate + N-(5-phospho-beta-D-ribosyl)anthranilate  (cytoplasm)
   Genes: A0A0A8LA53_9SACH

52. phosphoribosylanthranilate isomerase, EC 5.3.1.24
   N-(5-phospho-beta-D-ribosyl)anthranilate → 1-(2-carboxyphenylamino)-1-deoxy-D-ribulose 5-phosphate  (cytoplasm)
   Genes: A0A0A8L9K3_9SACH

53. indole-3-glycerol-phosphate synthase, EC 4.1.1.48, 4.1.3.27
   1-(2-carboxyphenylamino)-1-deoxy-D-ribulose 5-phosphate + H+ → 1-C-(indol-3-yl)glycerol 3-phosphate + CO2 + H2O  (cytoplasm)
   Genes: A0A0A8LCY0_9SACH

54. tryptophan synthase (indoleglycerol phosphate) (No1)
   1-C-(indol-3-yl)glycerol 3-phosphate + L-serine + 0.012456 prot_A0A0A8L6I0 → glyceraldehyde 3-phosphate + H2O + L-tryptophan  (cytoplasm)
   Genes: A0A0A8L6I0_9SACH

55. glyceraldehyde-3-phosphate dehydrogenase (No1)
   glyceraldehyde 3-phosphate + NAD + phosphate + 9.5785e-06 prot_A0A0A8LBQ8 → 1,3-bisphospho-D-glycerate + H+ + NADH  (cytoplasm)
   Genes: A0A0A8LBQ8_9SACH

56. diphosphoglyceromutase (No1)
   1,3-bisphospho-D-glycerate + 5.2411e-07 prot_A0A0A8L780 → 2,3-bisphospho-D-glyceric acid + H+  (cytoplasm)
   Genes: A0A0A8L780_9SACH

57. diphosphoglyceromutase (reversible) (No1)
   2,3-bisphospho-D-glyceric acid + H+ + 5.2411e-07 prot_A0A0A8L780 → 1,3-bisphospho-D-glycerate  (cytoplasm)
   Genes: A0A0A8L780_9SACH

58. phosphoglycerate kinase (No1)
   1,3-bisphospho-D-glycerate + ADP + 2.8842e-07 prot_A0A0A8KZH6 → 3-phosphonato-D-glycerate(3-) + ATP  (cytoplasm)
   Genes: A0A0A8KZH6_9SACH

59. phosphoglycerate dehydrogenase (No1)
   3-phosphonato-D-glycerate(3-) + NAD + 2.3304e-08 prot_A0A0A8L4T4 → 3-phospho-hydroxypyruvate + H+ + NADH  (cytoplasm)
   Genes: A0A0A8L4T4_9SACH

60. phosphoglycerate mutase (arm)
   3-phosphonato-D-glycerate(3-) → pmet_r_0893  (cytoplasm)
   Genes: A0A0A8L452_9SACH or A0A0A8L780_9SACH

61. phosphoglycerate mutase (No1)
   pmet_r_0893 + 5.2411e-07 prot_A0A0A8L452 → 2-phospho-D-glyceric acid  (cytoplasm)
   Genes: A0A0A8L452_9SACH

62. enolase, EC 4.2.1.11
   2-phospho-D-glyceric acid → H2O + phosphoenolpyruvate  (cytoplasm)
   Genes: A0A0A8L0Z1_9SACH

63. 3-phosphoshikimate 1-carboxyvinyltransferase, EC 1.1.1.25, 2.5.1.19, 2.7.1.71, 4.2.1.10, 4.2.3.4
   3-phosphoshikimic acid + phosphoenolpyruvate → 5-O-(1-carboxyvinyl)-3-phosphoshikimic acid + phosphate  (cytoplasm)
   Genes: A0A0A8LD88_9SACH

64. chorismate synthase (No1)
   5-O-(1-carboxyvinyl)-3-phosphoshikimic acid + 0.00031928 prot_A0A0A8L904 → chorismate + phosphate  (cytoplasm)
   Genes: A0A0A8L904_9SACH

65. chorismate mutase (No1)
   chorismate + 7.6947e-07 prot_A0A0A8L2J4 → prephenate  (cytoplasm)
   Genes: A0A0A8L2J4_9SACH

66. prephenate dehydratase, EC 4.2.1.51
   H+ + prephenate → CO2 + H2O + keto-phenylpyruvate  (cytoplasm)
   Genes: A0A0A8L825_9SACH

67. enolase (reversible), EC 4.2.1.11
   H2O + phosphoenolpyruvate → 2-phospho-D-glyceric acid  (cytoplasm)
   Genes: A0A0A8L0Z1_9SACH

68. phosphoglycerate mutase (reversible) (arm)
   2-phospho-D-glyceric acid → pmet_r_0893_REV  (cytoplasm)
   Genes: A0A0A8L452_9SACH or A0A0A8L780_9SACH

69. phosphoglycerate mutase (reversible) (No1)
   5.2411e-07 prot_A0A0A8L452 + pmet_r_0893_REV → 3-phosphonato-D-glycerate(3-)  (cytoplasm)
   Genes: A0A0A8L452_9SACH

70. phosphoglycerate kinase (reversible) (No1)
   3-phosphonato-D-glycerate(3-) + ATP + 7.8468e-07 prot_A0A0A8KZH6 → 1,3-bisphospho-D-glycerate + ADP  (cytoplasm)
   Genes: A0A0A8KZH6_9SACH

71. glyceraldehyde-3-phosphate dehydrogenase (reversible) (No1)
   1,3-bisphospho-D-glycerate + H+ + NADH + 3.7742e-06 prot_A0A0A8LBQ8 → glyceraldehyde 3-phosphate + NAD + phosphate  (cytoplasm)
   Genes: A0A0A8LBQ8_9SACH

72. transaldolase (No1)
   glyceraldehyde 3-phosphate + sedoheptulose 7-phosphate + 1.213e-05 prot_A0A0A8L603 → D-erythrose 4-phosphate + D-fructose 6-phosphate  (cytoplasm)
   Genes: A0A0A8L603_9SACH

73. 3-deoxy-D-arabino-heptulosonate 7-phosphate synthetase (No1)
   D-erythrose 4-phosphate + H2O + phosphoenolpyruvate + 2.3742e-05 prot_A0A0A8LD49 → 7-phospho-2-dehydro-3-deoxy-D-arabino-heptonic acid + phosphate  (cytoplasm)
   Genes: A0A0A8LD49_9SACH

74. 3-dehydroquinate synthase, EC 1.1.1.25, 2.5.1.19, 2.7.1.71, 4.2.1.10, 4.2.3.4
   7-phospho-2-dehydro-3-deoxy-D-arabino-heptonic acid → 3-dehydroquinate + phosphate  (cytoplasm)
   Genes: A0A0A8LD88_9SACH

75. 3-dehydroquinate dehydratase, EC 1.1.1.25, 2.5.1.19, 2.7.1.71, 4.2.1.10, 4.2.3.4
   3-dehydroquinate → 3-dehydroshikimate + H2O  (cytoplasm)
   Genes: A0A0A8LD88_9SACH

76. shikimate dehydrogenase, EC 1.1.1.25, 2.5.1.19, 2.7.1.71, 4.2.1.10, 4.2.3.4
   3-dehydroshikimate + H+ + NADPH → NADP(+) + shikimate  (cytoplasm)
   Genes: A0A0A8LD88_9SACH

77. shikimate kinase, EC 1.1.1.25, 2.5.1.19, 2.7.1.71, 4.2.1.10, 4.2.3.4
   ATP + shikimate → 3-phosphoshikimic acid + ADP + H+  (cytoplasm)
   Genes: A0A0A8LD88_9SACH

78. transketolase 2 (No1)
   D-erythrose 4-phosphate + D-xylulose 5-phosphate + 2.851e-06 prot_A0A0A8L2H4 → D-fructose 6-phosphate + glyceraldehyde 3-phosphate  (cytoplasm)
   Genes: A0A0A8L2H4_9SACH

79. phosphofructokinase (arm)
   ATP + D-fructose 6-phosphate → pmet_r_0886  (cytoplasm)
   Genes: A0A0A8LB58_9SACH or A0A0A8LBX4_9SACH

80. phosphofructokinase (No1)
   pmet_r_0886 + 7.7809e-07 prot_A0A0A8LB58 → ADP + D-fructose 1,6-bisphosphate + H+  (cytoplasm)
   Genes: A0A0A8LB58_9SACH

81. fructose-bisphosphate aldolase (No1)
   D-fructose 1,6-bisphosphate + 4.3066e-06 prot_A0A0A8L633 → dihydroxyacetone phosphate + glyceraldehyde 3-phosphate  (cytoplasm)
   Genes: A0A0A8L633_9SACH

82. triose-phosphate isomerase (No1)
   dihydroxyacetone phosphate + 5.5556e-07 prot_A0A0A8LD68 → glyceraldehyde 3-phosphate  (cytoplasm)
   Genes: A0A0A8LD68_9SACH

83. fructose-bisphosphate aldolase (reversible) (No1)
   dihydroxyacetone phosphate + glyceraldehyde 3-phosphate + 0.13889 prot_A0A0A8L633 → D-fructose 1,6-bisphosphate  (cytoplasm)
   Genes: A0A0A8L633_9SACH

84. transketolase 1 (reversible) (No1)
   glyceraldehyde 3-phosphate + sedoheptulose 7-phosphate + 2.851e-06 prot_A0A0A8L2H4 → D-xylulose 5-phosphate + ribose-5-phosphate  (cytoplasm)
   Genes: A0A0A8L2H4_9SACH

85. transketolase 1 (No1)
   D-xylulose 5-phosphate + ribose-5-phosphate + 2.851e-06 prot_A0A0A8L2H4 → glyceraldehyde 3-phosphate + sedoheptulose 7-phosphate  (cytoplasm)
   Genes: A0A0A8L2H4_9SACH

86. transketolase 2 (reversible) (No1)
   D-fructose 6-phosphate + glyceraldehyde 3-phosphate + 2.851e-06 prot_A0A0A8L2H4 → D-erythrose 4-phosphate + D-xylulose 5-phosphate  (cytoplasm)
   Genes: A0A0A8L2H4_9SACH

87. sedoheptulose 1,7-bisphosphate D-glyceraldehyde-3-phosphate-lyase (reversible) (No1)
   D-erythrose 4-phosphate + dihydroxyacetone phosphate + 0.13889 prot_A0A0A8L633 → sedoheptulose 1,7-bisphosphate  (cytoplasm)
   Genes: A0A0A8L633_9SACH

88. sedoheptulose bisphosphatase, EC 3.1.3.37
   sedoheptulose 1,7-bisphosphate → phosphate + sedoheptulose 7-phosphate  (cytoplasm)
   Genes: A0A0A8L9J1_9SACH

89. phosphofructokinase (s7p) (arm)
   ATP + sedoheptulose 7-phosphate → pmet_r_0887  (cytoplasm)
   Genes: A0A0A8LB58_9SACH or A0A0A8LBX4_9SACH

90. phosphofructokinase (s7p) (No1)
   7.7809e-07 prot_A0A0A8LB58 + pmet_r_0887 → ADP + H+ + sedoheptulose 1,7-bisphosphate  (cytoplasm)
   Genes: A0A0A8LB58_9SACH

91. sedoheptulose 1,7-bisphosphate D-glyceraldehyde-3-phosphate-lyase (No1)
   sedoheptulose 1,7-bisphosphate + 0.092593 prot_A0A0A8L633 → D-erythrose 4-phosphate + dihydroxyacetone phosphate  (cytoplasm)
   Genes: A0A0A8L633_9SACH

92. transaldolase (reversible) (No1)
   D-erythrose 4-phosphate + D-fructose 6-phosphate + 1.213e-05 prot_A0A0A8L603 → glyceraldehyde 3-phosphate + sedoheptulose 7-phosphate  (cytoplasm)
   Genes: A0A0A8L603_9SACH

93. triose-phosphate isomerase (reversible) (No1)
   glyceraldehyde 3-phosphate + 1.6633e-08 prot_A0A0A8LD68 → dihydroxyacetone phosphate  (cytoplasm)
   Genes: A0A0A8LD68_9SACH

94. D-fructose 1-phosphate D-glyceraldehyde-3-phosphate-lyase (reversible) (No1)
   D-glyceraldehyde + dihydroxyacetone phosphate + 0.13889 prot_A0A0A8L633 → D-fructose 1-phosphate  (cytoplasm)
   Genes: A0A0A8L633_9SACH

95. D-fructose 1-phosphate D-glyceraldehyde-3-phosphate-lyase (No1)
   D-fructose 1-phosphate + 4.5687e-05 prot_A0A0A8L633 → D-glyceraldehyde + dihydroxyacetone phosphate  (cytoplasm)
   Genes: A0A0A8L633_9SACH

96. phosphofructokinase (s7p) (No2)
   7.7809e-07 prot_A0A0A8LBX4 + pmet_r_0887 → ADP + H+ + sedoheptulose 1,7-bisphosphate  (cytoplasm)
   Genes: A0A0A8LBX4_9SACH

97. ribulose 5-phosphate 3-epimerase (reversible) (No1)
   D-xylulose 5-phosphate + 2.1368e-07 prot_A0A0A8L9J5 → D-ribulose 5-phosphate  (cytoplasm)
   Genes: A0A0A8L9J5_9SACH

98. ribose-5-phosphate isomerase, EC 5.3.1.6
   D-ribulose 5-phosphate → ribose-5-phosphate  (cytoplasm)
   Genes: A0A0A8LB81_9SACH

99. phosphoribosylpyrophosphate synthetase, EC 2.7.6.1
   ATP + ribose-5-phosphate → AMP + H+ + PRPP  (cytoplasm)
   Genes: (A0A0A8KZH3_9SACH and A0A0A8L7X8_9SACH) or (A0A0A8KZH3_9SACH and A0A0A8LC49_9SACH) or (A0A0A8L7X8_9SACH and A0A0A8L3R6_9SACH)

100. ATP phosphoribosyltransferase, EC 2.4.2.17
   ATP + PRPP → 5-phosphoribosyl-ATP + diphosphate  (cytoplasm)
   Genes: A0A0A8LDV6_9SACH

101. phosphoribosyl-ATP pyrophosphatase (No1)
   5-phosphoribosyl-ATP + H2O + 7.9365e-06 prot_A0A0A8L3G2 → 1-(5-phosphoribosyl)-5'-AMP + diphosphate + H+  (cytoplasm)
   Genes: A0A0A8L3G2_9SACH

102. phosphoribosyl-AMP cyclohydrolase (No1)
   1-(5-phosphoribosyl)-5'-AMP + H2O + 7.9365e-06 prot_A0A0A8L3G2 → 1-(5-phospho-D-ribosyl)-5-[(5-phospho-D-ribosylamino)methylideneamino]imidazole-4-carboxamide  (cytoplasm)
   Genes: A0A0A8L3G2_9SACH

103. 1-(5-phosphoribosyl)-5-[(5-phosphoribosylamino)methylideneamino)imidazole-4-carboxamide isomerase (No1)
   1-(5-phospho-D-ribosyl)-5-[(5-phospho-D-ribosylamino)methylideneamino]imidazole-4-carboxamide + 8.6806e-06 prot_A0A0A8L4Z2 → 5-[(5-phospho-1-deoxy-D-ribulos-1-ylamino)methylideneamino]-1-(5-phospho-D-ribosyl)imidazole-4-carboxamide  (cytoplasm)
   Genes: A0A0A8L4Z2_9SACH

104. Imidazole-glycerol-3-phosphate synthase (No1)
   5-[(5-phospho-1-deoxy-D-ribulos-1-ylamino)methylideneamino]-1-(5-phospho-D-ribosyl)imidazole-4-carboxamide + L-glutamine + 1.2626e-05 prot_A0A0A8LBZ0 → AICAR + D-erythro-1-(imidazol-4-yl)glycerol 3-phosphate + H+ + L-glutamate  (cytoplasm)
   Genes: A0A0A8LBZ0_9SACH

105. imidazoleglycerol-phosphate dehydratase (No1)
   D-erythro-1-(imidazol-4-yl)glycerol 3-phosphate + 0.00010753 prot_A0A0A8L8Q0 → 3-(imidazol-4-yl)-2-oxopropyl dihydrogen phosphate + H2O  (cytoplasm)
   Genes: A0A0A8L8Q0_9SACH

106. ribose-5-phosphate isomerase (reversible), EC 5.3.1.6
   ribose-5-phosphate → D-ribulose 5-phosphate  (cytoplasm)
   Genes: A0A0A8LB81_9SACH

107. ribulose 5-phosphate 3-epimerase (No1)
   D-ribulose 5-phosphate + 2.1368e-07 prot_A0A0A8L9J5 → D-xylulose 5-phosphate  (cytoplasm)
   Genes: A0A0A8L9J5_9SACH

108. phosphofructokinase (No2)
   pmet_r_0886 + 7.7809e-07 prot_A0A0A8LBX4 → ADP + D-fructose 1,6-bisphosphate + H+  (cytoplasm)
   Genes: A0A0A8LBX4_9SACH

109. phosphoglycerate mutase (reversible) (No2)
   5.2411e-07 prot_A0A0A8L780 + pmet_r_0893_REV → 3-phosphonato-D-glycerate(3-)  (cytoplasm)
   Genes: A0A0A8L780_9SACH

110. pyruvate kinase (No1)
   ADP + H+ + phosphoenolpyruvate + 1.1973e-06 prot_A0A0A8LDP4 → ATP + pyruvate  (cytoplasm)
   Genes: A0A0A8LDP4_9SACH

111. phosphoglycerate mutase (No2)
   5.2411e-07 prot_A0A0A8L780 + pmet_r_0893 → 2-phospho-D-glyceric acid  (cytoplasm)
   Genes: A0A0A8L780_9SACH

112. aspartate transaminase (No2)
   pmet_r_0216 + 8.6266e-07 prot_A0A0A8LCR1 → L-glutamate + oxaloacetate  (cytoplasm)
   Genes: A0A0A8LCR1_9SACH

113. phosphoserine phosphatase (L-serine), EC 3.1.3.3
   3-phospho-serine + H2O → L-serine + phosphate  (cytoplasm)
   Genes: A0A0A8L9N1_9SACH

114. cystathionine beta-synthase (No1)
   L-homocysteine + L-serine + 1.292e-05 prot_A0A0A8LA63 → H2O + L-cystathionine  (cytoplasm)
   Genes: A0A0A8LA63_9SACH

115. cystathionine g-lyase, EC 4.4.1.1
   H2O + L-cystathionine → 2-oxobutanoate + ammonium + L-cysteine  (cytoplasm)
   Genes: A0A0A8LBZ7_9SACH

116. O-succinylhomoserine lyase (L-cysteine), EC 4.4.1.1
   L-cysteine + O-succinyl-L-homoserine → H+ + L-cystathionine + succinate  (cytoplasm)
   Genes: A0A0A8L265_9SACH or A0A0A8LBZ7_9SACH

117. O-succinylhomoserine lyase (L-cysteine) (reversible), EC 4.4.1.1
   H+ + L-cystathionine + succinate → L-cysteine + O-succinyl-L-homoserine  (cytoplasm)
   Genes: A0A0A8L265_9SACH or A0A0A8LBZ7_9SACH

118. histidinol-phosphatase (No1)
   H2O + L-histidinol phosphate + 6.6138e-07 prot_A0A0A8KZ90 → L-histidinol + phosphate  (cytoplasm)
   Genes: A0A0A8KZ90_9SACH

119. histidinol dehydrogenase (No1)
   H2O + L-histidinol + 2 NAD + 7.9365e-06 prot_A0A0A8L3G2 → 3 H+ + L-histidine + 2 NADH  (cytoplasm)
   Genes: A0A0A8L3G2_9SACH

120. isocitrate dehydrogenase (NADP) (No2)
   pmet_r_0659 + 4.7646e-06 prot_A0A0A8LCA9 → 2-oxoglutarate + CO2 + NADPH  (cytoplasm)
   Genes: A0A0A8LCA9_9SACH

Subsystem: Biosynthesis of amino acids